One subsystem of The Consensus Genome-Scale Metabolic Model of Yeast (hongzhonglu/digital_cell_course), a genome-scale metabolic model of Saccharomyces cerevisiae S288C: 10 reactions and 9 genes.

- acetoacetyl-CoA + acetyl-CoA + H2O -> 3-hydroxy-3-methylglutaryl-CoA + CoA + H+ in the cytoplasm. hydroxymethylglutaryl CoA synthase (EC 2.3.3.10), encoded by ERG13. alternative MetaNetX ID MNXR100660 (PR #220)
- 3-hydroxy-3-methylglutaryl-CoA + 2 H+ + 2 NADPH -> (R)-mevalonate + CoA + 2 NADP(+) in the cytoplasm. hydroxymethylglutaryl CoA reductase (EC 1.1.1.34), encoded by HMG2 or HMG1. alternative MetaNetX ID MNXR100659 (PR #220)
- (R)-mevalonate + ATP -> (R)-5-phosphomevalonic acid + ADP + H+ in the cytoplasm. mevalonate kinase (atp) (EC 2.7.1.36), encoded by ERG12.
- (R)-5-phosphomevalonic acid + ATP -> (R)-5-diphosphomevalonic acid + ADP in the cytoplasm. phosphomevalonate kinase (EC 2.7.4.2), encoded by ERG8.
- (R)-5-diphosphomevalonic acid + ATP -> ADP + CO2 + isopentenyl diphosphate + phosphate in the cytoplasm. mevalonate pyrophoshate decarboxylase (EC 4.1.1.33), encoded by MVD1.
- isopentenyl diphosphate + prenyl diphosphate(3-) -> diphosphate + geranyl diphosphate in the cytoplasm. dimethylallyltranstransferase (EC 2.5.1.1, 2.5.1.10), encoded by ERG20.
- geranyl diphosphate + isopentenyl diphosphate -> farnesyl diphosphate + diphosphate in the cytoplasm. geranyltranstransferase (EC 2.5.1.1, 2.5.1.10), encoded by ERG20.
- isopentenyl diphosphate <-> prenyl diphosphate(3-) in the cytoplasm. isopentenyl-diphosphate D-isomerase (EC 5.3.3.2), encoded by IDI1.
- acetoacetyl-CoA + acetyl-CoA + H2O -> 3-hydroxy-3-methylglutaryl-CoA + CoA + H+ in the mitochondrion. hydroxymethylglutaryl CoA synthase (EC 2.3.3.10), encoded by ERG13.
- isopentenyl diphosphate + pentaprenyl diphosphate -> diphosphate + hexaprenyl diphosphate in the mitochondrion. trans-pentaprenyltranstransferase (EC 2.5.1.-), encoded by COQ1. PMID 2198286.

Genes: ERG20, HMG2, HMG1, ERG13, IDI1, ERG12, MVD1, ERG8, COQ1

Subsystem: Terpenoid backbone biosynthesis